A KEGG organism pathway
Organism: Mycoplasma capricolum subsp. capricolum ATCC 27343 (Prokaryotes > Bacteria > Mycoplasmatota > Mycoplasma)
Genes are placed on KEGG's reference pathway by orthology. The organism may not use every step.

[Reaction sequence 1 (genes listed for only part of it)]
(1) ADP => dADP. dADP + Thioredoxin disulfide + H2O <=> Thioredoxin + ADP (R02017, EC 1.17.4.1). Catalysed by ribonucleoside-diphosphate reductase alpha chain: nrdE (MCAP_0101); ribonucleoside-diphosphate reductase beta chain: nrdF (MCAP_0099).
(2) dADP <=> dATP. Reaction R01137. No gene is listed for this step.
(3) New starting compound: GDP => dGDP. dGDP + Thioredoxin disulfide + H2O <=> GDP + Thioredoxin (R02019, EC 1.17.4.1). Catalysed by ribonucleoside-diphosphate reductase alpha chain: nrdE; ribonucleoside-diphosphate reductase beta chain: nrdF.
(4) dGDP <=> dGTP. Reaction R01857. No gene is listed for this step.
(5) New starting compound: CDP => dCDP. dCDP + Thioredoxin disulfide + H2O <=> Thioredoxin + CDP (R02024, EC 1.17.4.1). Catalysed by ribonucleoside-diphosphate reductase alpha chain: nrdE; ribonucleoside-diphosphate reductase beta chain: nrdF.
(6) dCDP <=> dCTP. Reaction R02326. No gene is listed for this step.
(7) New starting compound: UDP <=> dUDP. dUDP + Thioredoxin disulfide + H2O <=> Thioredoxin + UDP (R02018, EC 1.17.4.1). Catalysed by ribonucleoside-diphosphate reductase alpha chain: nrdE; ribonucleoside-diphosphate reductase beta chain: nrdF.
(8) dUDP <=> dUTP. Reaction R02331. No gene is listed for this step.

[Reaction sequence 2 (genes listed for only part of it)]
(1) IMP => N6-(1,2-Dicarboxyethyl)-AMP. GTP + IMP + L-Aspartate <=> GDP + Orthophosphate + N6-(1,2-Dicarboxyethyl)-AMP (R01135, EC 6.3.4.4). Catalysed by adenylosuccinate synthase: purA (MCAP_0767).
(2) N6-(1,2-Dicarboxyethyl)-AMP => AMP. N6-(1,2-Dicarboxyethyl)-AMP <=> Fumarate + AMP (R01083, EC 4.3.2.2). Catalysed by adenylosuccinate lyase: purB (MCAP_0766).
(3) AMP <=> ADP. ATP + AMP <=> 2 ADP (R00127, EC 2.7.4.3). Catalysed by adenylate kinase: adk (MCAP_0676).
(4) ADP <=> ATP. Reaction R00331. No gene is listed for this step.

[Reaction sequence 3 (genes listed for only part of it)]
(1) UMP <=> UDP. ATP + UMP <=> ADP + UDP (R00158, EC 2.7.4.22). Catalysed by uridylate kinase: pyrH (MCAP_0374).
(2) UDP <=> UTP. Reaction R00156. No gene is listed for this step.
(3) UTP => CTP. ATP + UTP + Ammonia <=> ADP + Orthophosphate + CTP (R00571, EC 6.3.4.2). Catalysed by CTP synthase: pyrG (MCAP_0133). Alternatively: ATP + UTP + L-Glutamine + H2O <=> ADP + Orthophosphate + CTP + L-Glutamate (R00573, EC 6.3.4.2). Catalysed by CTP synthase: pyrG.
(4) CTP <=> CDP. Reaction R00570. No gene is listed for this step.

[Further reactions]
- dTMP => dTDP. ATP + dTMP <=> ADP + dTDP (R02094, EC 2.7.4.9). Catalysed by dTMP kinase: tmk (MCAP_0010).
- Inosine <=> Hypoxanthine. Inosine + Orthophosphate <=> Hypoxanthine + alpha-D-Ribose 1-phosphate (R01863, EC 2.4.2.1). Catalysed by purine-nucleoside phosphorylase: deoD (MCAP_0849).
- GMP <=> GDP. ATP + GMP <=> ADP + GDP (R00332, EC 2.7.4.8). Catalysed by guanylate kinase: gmk (MCAP_0208).
- Guanosine <=> Guanine. Guanosine + Orthophosphate <=> Guanine + alpha-D-Ribose 1-phosphate (R02147, EC 2.4.2.1). Catalysed by purine-nucleoside phosphorylase: deoD.
- Adenine <=> AMP. AMP + Diphosphate <=> Adenine + 5-Phospho-alpha-D-ribose 1-diphosphate (R00190, EC 2.4.2.7). Catalysed by adenine phosphoribosyltransferase: apt (MCAP_0497).
- Hypoxanthine => IMP. IMP + Diphosphate <=> Hypoxanthine + 5-Phospho-alpha-D-ribose 1-diphosphate (R01132, EC 2.4.2.8). Catalysed by hypoxanthine phosphoribosyltransferase: hpt1 (MCAP_0216), hpt2 (MCAP_0765).
- Deoxyguanosine <=> Guanine. Deoxyguanosine + Orthophosphate <=> Guanine + 2-Deoxy-D-ribose 1-phosphate (R01969, EC 2.4.2.1). Catalysed by purine-nucleoside phosphorylase: deoD.
- Guanine => GMP. GMP + Diphosphate <=> Guanine + 5-Phospho-alpha-D-ribose 1-diphosphate (R01229, EC 2.4.2.8). Catalysed by hypoxanthine phosphoribosyltransferase: hpt1, hpt2.
- dGMP <=> dGDP. ATP + dGMP <=> ADP + dGDP (R02090, EC 2.7.4.8). Catalysed by guanylate kinase: gmk.
- Uracil => UMP. UMP + Diphosphate <=> Uracil + 5-Phospho-alpha-D-ribose 1-diphosphate (R00966, EC 2.4.2.9). Catalysed by uracil phosphoribosyltransferase: upp (MCAP_0076).
- Uridine => UMP. ATP + Uridine <=> ADP + UMP (R00964, EC 2.7.1.48). Catalysed by uridine kinase: udk (MCAP_0422).
- Uridine => UMP. GTP + Uridine <=> GDP + UMP (R00968, EC 2.7.1.48). Catalysed by uridine kinase: udk.
- Uridine <=> Uracil. Uridine + Orthophosphate <=> Uracil + alpha-D-Ribose 1-phosphate (R01876, EC 2.4.2.2). Catalysed by pyrimidine-nucleoside phosphorylase: deoA (MCAP_0757).
- Cytidine => CMP. ATP + Cytidine <=> ADP + CMP (R00513, EC 2.7.1.48). Catalysed by uridine kinase: udk.
- CMP <=> CDP. ATP + CMP <=> ADP + CDP (R00512, EC 2.7.4.25). Catalysed by CMP/dCMP kinase: cmk (MCAP_0578).
- Cytidine => CMP. GTP + Cytidine <=> GDP + CMP (R00517, EC 2.7.1.48). Catalysed by uridine kinase: udk.
- Cytidine <=> Cytosine. Cytidine + Orthophosphate <=> Cytosine + alpha-D-Ribose 1-phosphate (R02296, EC 2.4.2.2). Catalysed by pyrimidine-nucleoside phosphorylase: deoA.
- dCMP => dUMP. dCMP + H2O <=> dUMP + Ammonia (R01663, EC 3.5.4.12). Catalysed by dCMP deaminase: MCAP_0397.
- dUMP => dUDP. ATP + dUMP <=> ADP + dUDP (R02098, EC 2.7.4.9). Catalysed by dTMP kinase: tmk.
- Deoxyuridine => dUMP. ATP + Deoxyuridine <=> ADP + dUMP (R02099, EC 2.7.1.21). Catalysed by thymidine kinase: tdk (MCAP_0143).
- Deoxycytidine => dCMP. ATP + Deoxycytidine <=> ADP + dCMP (R01666, EC 2.7.1.74). Catalysed by deoxyadenosine/deoxycytidine kinase: MCAP_0527.
- dCMP <=> dCDP. ATP + dCMP <=> ADP + dCDP (R01665, EC 2.7.4.25). Catalysed by CMP/dCMP kinase: cmk.
- Thymidine => dTMP. ATP + Thymidine <=> ADP + dTMP (R01567, EC 2.7.1.21). Catalysed by thymidine kinase: tdk.
- Thymidine <=> Thymine. Thymidine + Orthophosphate <=> Thymine + 2-Deoxy-D-ribose 1-phosphate (R01570, EC 2.4.2.2). Catalysed by pyrimidine-nucleoside phosphorylase: deoA.
- Adenosine <=> Adenine. Adenosine + Orthophosphate <=> Adenine + alpha-D-Ribose 1-phosphate (R01561, EC 2.4.2.1). Catalysed by purine-nucleoside phosphorylase: deoD.
- Xanthine => Xanthosine 5'-phosphate. Xanthosine 5'-phosphate + Diphosphate <=> Xanthine + 5-Phospho-alpha-D-ribose 1-diphosphate (R02142, EC 2.4.2.8). Catalysed by hypoxanthine phosphoribosyltransferase: hpt1, hpt2.
- Xanthosine <=> Xanthine. Xanthosine + Orthophosphate <=> Xanthine + alpha-D-Ribose 1-phosphate (R02297, EC 2.4.2.1). Catalysed by purine-nucleoside phosphorylase: deoD.
- XTP => Xanthosine 5'-phosphate. XTP + H2O <=> Xanthosine 5'-phosphate + Diphosphate (R02720, EC 3.6.1.66). Catalysed by XTP/dITP diphosphohydrolase: MCAP_0363.
- dITP => 2'-Deoxyinosine 5'-phosphate. dITP + H2O <=> 2'-Deoxyinosine 5'-phosphate + Diphosphate (R03531, EC 3.6.1.66). Catalysed by XTP/dITP diphosphohydrolase: MCAP_0363.
- Deoxyinosine <=> Hypoxanthine. Deoxyinosine + Orthophosphate <=> Hypoxanthine + 2-Deoxy-D-ribose 1-phosphate (R02748, EC 2.4.2.1). Catalysed by purine-nucleoside phosphorylase: deoD.
- dAMP <=> dADP. ATP + dAMP <=> ADP + dADP (R01547, EC 2.7.4.3). Catalysed by adenylate kinase: adk.
- Deoxyadenosine => dAMP. ATP + Deoxyadenosine <=> ADP + dAMP (R02089, EC 2.7.1.76). Catalysed by deoxyadenosine/deoxycytidine kinase: MCAP_0527.
- Deoxyadenosine <=> Adenine. Deoxyadenosine + Orthophosphate <=> Adenine + 2-Deoxy-D-ribose 1-phosphate (R02557, EC 2.4.2.1). Catalysed by purine-nucleoside phosphorylase: deoD.

Name of this pathway: Nucleotide metabolism - Mycoplasma capricolum subsp. capricolum ATCC 27343
KEGG pathway mcp01232
Class: Pathway map
